One subsystem of Symbiobacterium_thermophilum_IAM_14863_SEED_model (yw595/SEED), a genome-scale metabolic model of Symbiobacterium thermophilum IAM 14863: 8 reactions and 8 genes.

- ATP + CoA + H+ + Palmitate -> PPi + AMP + Palmitoyl-CoA in the cytosol. Palmitate:CoA ligase (AMP-forming) (EC 6.2.1.3), encoded by (peg.2889) or (peg.590) or (peg.764).
- Acetyl-CoA + Myristoyl-CoA <-> CoA + 3-Oxopalmitoyl-CoA in the cytosol. myristoyl-CoA:acetylCoA C-myristoyltransferase (EC 2.3.1.16), encoded by (peg.2787) or (peg.2884) or (peg.689) or (peg.695) or (peg.770).
- Acetyl-CoA + Hexanoyl-CoA <-> CoA + 3-Oxooctanoyl-CoA in the cytosol. Hexanoyl-CoA:acetyl-CoA C-acyltransferase (EC 2.3.1.16), encoded by (peg.2787) or (peg.2884) or (peg.689) or (peg.695) or (peg.770).
- Acetyl-CoA + Butyryl-CoA <-> CoA + 3-Oxohexanoyl-CoA in the cytosol. Acetyl-CoA:acetyl-CoA C-acetyltransferase (EC 2.3.1.9), encoded by (peg.2787) or (peg.2884) or (peg.689) or (peg.695) or (peg.770).
- Acetyl-CoA + Decanoyl-CoA <-> CoA + 3-Oxododecanoyl-CoA in the cytosol. Decanoyl-CoA:acetyl-CoA C-acyltransferase (EC 2.3.1.16), encoded by (peg.2787) or (peg.2884) or (peg.689) or (peg.695) or (peg.770).
- Acetyl-CoA + Lauroyl-CoA <-> CoA + 3-Oxotetradecanoyl-CoA in the cytosol. Lauroyl-CoA:acetyl-CoA C-acyltransferase (EC 2.3.1.16), encoded by (peg.2787) or (peg.2884) or (peg.689) or (peg.695) or (peg.770).
- 2 Acetyl-CoA <-> CoA + Acetoacetyl-CoA in the cytosol. Acetyl-CoA:acetyl-CoA C-acetyltransferase (EC 2.3.1.9), encoded by (peg.2787) or (peg.2884) or (peg.689) or (peg.695) or (peg.770).
- Acetyl-CoA + Octanoyl-CoA <-> CoA + 3-Oxodecanoyl-CoA in the cytosol. Octanoyl-CoA:acetyl-CoA C-acyltransferase (EC 2.3.1.16), encoded by (peg.2787) or (peg.2884) or (peg.689) or (peg.695) or (peg.770).

Genes: peg.2889, peg.590, peg.764, peg.2787, peg.2884, peg.689, peg.695, peg.770

Subsystem: n-Phenylalkanoic acid degradation